# Sulfur cycle - Streptococcus pneumoniae A026 (serotype 19F)
KEGG pathway spnn01320
Organism: Streptococcus pneumoniae A026 (serotype 19F) (Prokaryotes > Bacteria > Bacilli > Streptococcus)
Derived from the reference map by orthology, which does not show that the pathway is active here.
Class: Pathway map

Reactions
- Hydrogen sulfide => L-Cysteine. O-Acetyl-L-serine + Hydrogen sulfide <=> L-Cysteine + Acetate (R00897, EC 2.5.1.47). Catalysed by cysteine synthase: T308_10635.

Modules complete in this genome
- Cysteine biosynthesis, serine => cysteine (M00021)
